Bordetella_SEED_model (YongNie-PKU/GSMM-models): Streptomycin biosynthesis
Organism: an organism or community that the file does not name
6 reactions and 8 genes.
The model file names no subsystems; reactions are grouped by the subsystem or pathway that their identifiers have in BiGG, VMH, KEGG or MetaCyc, so a group may be only a fragment of its pathway.

1. dTTP:alpha-D-glucose-1-phosphate thymidylyltransferase (rxn01675_c0), EC 2.7.7.24
   Glucose-1-phosphate + TTP <-> PPi + dTDPglucose  (cytosol_0)
   Genes: ASC64851.1

2. dTDPglucose 4,6-hydro-lyase (rxn01997_c0), EC 4.2.1.46
   dTDPglucose -> H2O + dTDP-4-oxo-6-deoxy-D-glucose  (cytosol_0)
   Genes: ASC64853.1

3. dTDP-4-dehydro-6-deoxy-D-glucose 3,5-epimerase (rxn02000_c0), EC 5.1.3.13
   dTDP-4-oxo-6-deoxy-D-glucose <-> dTDP-4-oxo-L-rhamnose  (cytosol_0)
   Genes: ASC64888.1

4. dTDP-6-deoxy-L-mannose:NADP+ 4-oxidoreductase (rxn02003_c0), EC 1.1.1.133
   NADP + dTDP-rhamnose <-> NADPH + H+ + dTDP-4-oxo-L-rhamnose  (cytosol_0)
   Genes: (ASC64889.1 or ASC68550.1) or (ASC64889.1 or ASC68550.1)

5. 1D 1 Guanidino 3 amino 1 3 dideoxy scyllo inositol pyruvate aminotransferase (rxn02502_c0), EC 2.6.1.56
   Pyruvate + 1D-1-Guanidino-3-amino-1,3-dideoxy-scyllo-inositol <-> L-Alanine + 1D-1-Guanidino-1-deoxy-3-dehydro-scyllo-inositol  (cytosol_0)
   Genes: ASC68776.1

6. 1D myo Inositol 3 phosphate phosphohydrolase (rxn00883_c0), EC 3.1.3.25
   H2O + Inositol 3-phosphate -> Phosphate + L-Inositol  (cytosol_0)
   Genes: ASC66578.1 or ASC63927.1

Genes: ASC64888.1, ASC64853.1, ASC64851.1, ASC68776.1, ASC66578.1, ASC63927.1, ASC64889.1, ASC68550.1